One subsystem of Pseudomonas_aeruginosa_H27930_SEED_model (liaochen1988/Source_code_for_Pseudomonas_Metabolomics_Paper), a genome-scale metabolic model of Pseudomonas aeruginosa: 13 reactions and 13 genes.
The model file names no subsystems; reactions are grouped by the subsystem or pathway that their identifiers have in BiGG, VMH, KEGG or MetaCyc, so a group may be only a fragment of its pathway.

reaction | equation | compartment | EC | gene rule | PMID
pantetheine amidohydrolase | H2O + Pantetheine <=> PAN + Cysteamine | cytosol_0 | 3.5.1.92 | fig|287.6617.peg.4393 | -
ATP:pantothenate 4'-phosphotransferase | ATP + PAN <=> ADP + H+ + 4-phosphopantothenate | cytosol_0 | 2.7.1.33 | fig|287.6617.peg.703 | -
4 Phosphopantothenate L cysteine ligase | CTP + L-Cysteine + 4-phosphopantothenate => PPi + CMP + 2 H+ + (R)-4'-Phosphopantothenoyl-L-cysteine | cytosol_0 | 6.3.2.5 | fig|287.6617.peg.5892 | -
N-[(R)-4'-Phosphopantothenoyl]-L-cysteine carboxy-lyase | H+ + (R)-4'-Phosphopantothenoyl-L-cysteine => CO2 + Phosphopantetheine | cytosol_0 | 4.1.1.36 | fig|287.6617.peg.5892 and fig|287.6617.peg.5892 | -
ATP:pantetheine-4'-phosphate adenylyltransferase | ATP + Phosphopantetheine <=> PPi + Dephospho-CoA | cytosol_0 | 2.7.7.3 | fig|287.6617.peg.390 | -
ATP:dephospho-CoA 3'-phosphotransferase | ATP + Dephospho-CoA => ADP + CoA + H+ | cytosol_0 | 2.7.1.24 | fig|287.6617.peg.4924 | -
4 Phosphopantothenate L cysteine ligase | ATP + L-Cysteine + 4-phosphopantothenate => PPi + AMP + 2 H+ + (R)-4'-Phosphopantothenoyl-L-cysteine | cytosol_0 | 6.3.2.5, 6.3.2.51 | fig|287.6617.peg.5892 | -
Pantoate NADP 2 oxidoreductase | NADP + Pantoate <=> NADPH + H+ + 2-Dehydropantoate | cytosol_0 | 1.1.1.169 | (fig|287.6617.peg.3530 or fig|287.6617.peg.4787) or (fig|287.6617.peg.4787 or fig|287.6617.peg.3530) | -
5 10 Methylenetetrahydrofolate 3 methyl 2 oxobutanoate hydroxymethyltransferase | H2O + 3-Methyl-2-oxobutanoate + 5-10-Methylenetetrahydrofolate <=> Tetrahydrofolate + 2-Dehydropantoate | cytosol_0 | 2.1.2.11 | (fig|287.6617.peg.5274 or fig|287.6617.peg.3688) or fig|287.6617.peg.5406 | -
2,3-Dihydroxy-3-methylbutanoate:NADP+ oxidoreductase (isomerizing) | NADPH + ALCTT + H+ => 2,3-Dihydroxy-isovalerate + NADP | cytosol_0 | 1.1.1.86 | unknown gene | -
2,3-Dihydroxy-3-methylbutanoate hydro-lyase | 2,3-Dihydroxy-isovalerate => H2O + 3-Methyl-2-oxobutanoate | cytosol_0 | 4.2.1.9 | fig|287.6617.peg.380 | -
[Acyl-carrier-protein] 4'-pantetheine-phosphohydrolase | H2O + ACP => 2 H+ + Phosphopantetheine + apo-ACP | cytosol_0 | 3.1.4.14 | fig|287.6617.peg.4741 | -
CoA:apo-[acyl-carrier-protein] pantetheinephosphotransferase | CoA + apo-ACP <=> Adenosine 3-5-bisphosphate + ACP | cytosol_0 | 2.7.8.-, 2.7.8.7 | fig|287.6617.peg.4119 | -

Subsystem: Pantothenate and CoA biosynthesis